A KEGG organism pathway
Organism: Parasedimentitalea psychrophila (Prokaryotes > Bacteria > Alphaproteobacteria > Parasedimentitalea) (part 1 of 3)
Derived from the reference map by orthology, which does not show that the pathway is active here.

Reaction sequence 1:
Step 1: Pyruvate <=> (S)-2-Acetolactate. (S)-2-Acetolactate + CO2 <=> 2 Pyruvate (R00226, EC 2.2.1.6). Catalysed by acetolactate synthase I/II/III large subunit: QPJ95_02620, QPJ95_21755, QPJ95_22160, QPJ95_22965; acetolactate synthase I/III small subunit: ilvN (QPJ95_21760).
Step 2: (S)-2-Acetolactate <=> 3-Hydroxy-3-methyl-2-oxobutanoic acid (R05071, EC 1.1.1.86). Catalysed by ketol-acid reductoisomerase: ilvC (QPJ95_02810).
Step 3: 3-Hydroxy-3-methyl-2-oxobutanoic acid <=> (R)-2,3-Dihydroxy-3-methylbutanoate. (R)-2,3-Dihydroxy-3-methylbutanoate + NADP+ <=> 3-Hydroxy-3-methyl-2-oxobutanoic acid + NADPH + H+ (R04440, EC 1.1.1.86). Catalysed by ketol-acid reductoisomerase: ilvC.
- Alternative to steps 2-3: (S)-2-Acetolactate => (R)-2,3-Dihydroxy-3-methylbutanoate. (R)-2,3-Dihydroxy-3-methylbutanoate + NADP+ <=> (S)-2-Acetolactate + NADPH + H+ (R04439, EC 1.1.1.86). Catalysed by ketol-acid reductoisomerase: ilvC.
Step 4: (R)-2,3-Dihydroxy-3-methylbutanoate <=> 3-Methyl-2-oxobutanoic acid. (R)-2,3-Dihydroxy-3-methylbutanoate <=> 3-Methyl-2-oxobutanoic acid + H2O (R04441, EC 4.2.1.9). Catalysed by dihydroxy-acid dehydratase: ilvD (QPJ95_09370).
Step 5: 3-Methyl-2-oxobutanoic acid <=> L-Valine. L-Valine + 2-Oxoglutarate <=> 3-Methyl-2-oxobutanoic acid + L-Glutamate (R01214, EC 2.6.1.42). Catalysed by branched-chain amino acid aminotransferase: QPJ95_04540, QPJ95_07930, QPJ95_08375.
Step 6: New starting compound: 2-Oxobutanoate <=> (S)-2-Aceto-2-hydroxybutanoate. Pyruvate + 2-Oxobutanoate <=> (S)-2-Aceto-2-hydroxybutanoate + CO2 (R08648, EC 2.2.1.6). Catalysed by acetolactate synthase I/II/III large subunit: QPJ95_02620, QPJ95_21755, QPJ95_22160, QPJ95_22965; acetolactate synthase I/III small subunit: ilvN.
Step 7: (S)-2-Aceto-2-hydroxybutanoate <=> (R)-3-Hydroxy-3-methyl-2-oxopentanoate (R05069, EC 1.1.1.86). Catalysed by ketol-acid reductoisomerase: ilvC.
Step 8: (R)-3-Hydroxy-3-methyl-2-oxopentanoate <=> (R)-2,3-Dihydroxy-3-methylpentanoate. (R)-2,3-Dihydroxy-3-methylpentanoate + NADP+ <=> (R)-3-Hydroxy-3-methyl-2-oxopentanoate + NADPH + H+ (R05068, EC 1.1.1.86). Catalysed by ketol-acid reductoisomerase: ilvC.
Step 9: (R)-2,3-Dihydroxy-3-methylpentanoate <=> (S)-3-Methyl-2-oxopentanoic acid. (R)-2,3-Dihydroxy-3-methylpentanoate <=> (S)-3-Methyl-2-oxopentanoic acid + H2O (R05070, EC 4.2.1.9). Catalysed by dihydroxy-acid dehydratase: ilvD.
Step 10: (S)-3-Methyl-2-oxopentanoic acid <=> L-Isoleucine. L-Isoleucine + 2-Oxoglutarate <=> (S)-3-Methyl-2-oxopentanoic acid + L-Glutamate (R02199, EC 2.6.1.42). Catalysed by branched-chain amino acid aminotransferase: QPJ95_04540, QPJ95_07930, QPJ95_08375.

Reaction sequence 2:
Step 1: 5-Phospho-alpha-D-ribose 1-diphosphate <=> 1-(5-Phospho-D-ribosyl)-ATP. 1-(5-Phospho-D-ribosyl)-ATP + Diphosphate <=> ATP + 5-Phospho-alpha-D-ribose 1-diphosphate (R01071, EC 2.4.2.17). Catalysed by ATP phosphoribosyltransferase: hisG (QPJ95_05335); ATP phosphoribosyltransferase regulatory subunit: QPJ95_05340.
Step 2: 1-(5-Phospho-D-ribosyl)-ATP <=> Phosphoribosyl-AMP. 1-(5-Phospho-D-ribosyl)-ATP + H2O <=> Phosphoribosyl-AMP + Diphosphate (R04035, EC 3.6.1.31). Catalysed by phosphoribosyl-ATP pyrophosphohydrolase: QPJ95_00935.
Step 3: Phosphoribosyl-AMP <=> 5-(5-Phospho-D-ribosylaminoformimino)-1-(5-phosphoribosyl)-imidazole-4-carboxamide. Phosphoribosyl-AMP + H2O <=> 5-(5-Phospho-D-ribosylaminoformimino)-1-(5-phosphoribosyl)-imidazole-4-carboxamide (R04037, EC 3.5.4.19). Catalysed by phosphoribosyl-AMP cyclohydrolase: hisI (QPJ95_19205).
Step 4: 5-(5-Phospho-D-ribosylaminoformimino)-1-(5-phosphoribosyl)-imidazole-4-carboxamide <=> N-(5'-Phospho-D-1'-ribulosylformimino)-5-amino-1-(5''-phospho-D-ribosyl)-4-imidazolecarboxamide (R04640, EC 5.3.1.16). Catalysed by phosphoribosylformimino-5-aminoimidazole carboxamide ribotide isomerase: hisA (QPJ95_00915), QPJ95_18760.
Step 5: N-(5'-Phospho-D-1'-ribulosylformimino)-5-amino-1-(5''-phospho-D-ribosyl)-4-imidazolecarboxamide <=> D-erythro-1-(Imidazol-4-yl)glycerol 3-phosphate. N-(5'-Phospho-D-1'-ribulosylformimino)-5-amino-1-(5''-phospho-D-ribosyl)-4-imidazolecarboxamide + L-Glutamine <=> D-erythro-1-(Imidazol-4-yl)glycerol 3-phosphate + 1-(5'-Phosphoribosyl)-5-amino-4-imidazolecarboxamide + L-Glutamate (R04558, EC 4.3.2.10). Catalysed by imidazole glycerol-phosphate synthase subunit HisF: hisF (QPJ95_00930); imidazole glycerol-phosphate synthase subunit HisH: hisH (QPJ95_00895).
Step 6: D-erythro-1-(Imidazol-4-yl)glycerol 3-phosphate <=> 3-(Imidazol-4-yl)-2-oxopropyl phosphate. D-erythro-1-(Imidazol-4-yl)glycerol 3-phosphate <=> 3-(Imidazol-4-yl)-2-oxopropyl phosphate + H2O (R03457, EC 4.2.1.19). Catalysed by imidazoleglycerol-phosphate dehydratase: hisB (QPJ95_00880).
Step 7: 3-(Imidazol-4-yl)-2-oxopropyl phosphate <=> L-Histidinol phosphate. L-Histidinol phosphate + 2-Oxoglutarate <=> 3-(Imidazol-4-yl)-2-oxopropyl phosphate + L-Glutamate (R03243, EC 2.6.1.9). Catalysed by histidinol-phosphate aminotransferase: hisC (QPJ95_11985), QPJ95_12835.
Step 8: L-Histidinol phosphate <=> L-Histidinol. L-Histidinol phosphate + H2O <=> L-Histidinol + Orthophosphate (R03013, EC 3.1.3.15). Catalysed by histidinol-phosphatase: QPJ95_01445.
Step 9: L-Histidinol <=> L-Histidinal. L-Histidinol + NAD+ <=> L-Histidinal + NADH + H+ (R03012, EC 1.1.1.23). Catalysed by histidinol dehydrogenase: hisD (QPJ95_10840).
Step 10: L-Histidinal <=> L-Histidine. L-Histidinal + H2O + NAD+ <=> L-Histidine + NADH + H+ (R01163, EC 1.1.1.23). Catalysed by histidinol dehydrogenase: hisD.

Reaction sequence 3:
Step 1: Phosphoenolpyruvate + D-Erythrose 4-phosphate <=> 2-Dehydro-3-deoxy-D-arabino-heptonate 7-phosphate. Phosphoenolpyruvate + D-Erythrose 4-phosphate + H2O <=> 2-Dehydro-3-deoxy-D-arabino-heptonate 7-phosphate + Orthophosphate (R01826, EC 2.5.1.54). Catalysed by 3-deoxy-7-phosphoheptulonate synthase: QPJ95_19540.
Step 2: 2-Dehydro-3-deoxy-D-arabino-heptonate 7-phosphate <=> 3-Dehydroquinate. 2-Dehydro-3-deoxy-D-arabino-heptonate 7-phosphate <=> 3-Dehydroquinate + Orthophosphate (R03083, EC 4.2.3.4). Catalysed by 3-dehydroquinate synthase: aroB (QPJ95_19050).
Step 3: 3-Dehydroquinate <=> 3-Dehydroshikimate. 3-Dehydroquinate <=> 3-Dehydroshikimate + H2O (R03084, EC 4.2.1.10). Catalysed by 3-dehydroquinate dehydratase II: aroQ (QPJ95_19635).
Step 4: 3-Dehydroshikimate <=> Shikimate. Shikimate + NADP+ <=> 3-Dehydroshikimate + NADPH + H+ (R02413, EC 1.1.1.25). Catalysed by shikimate dehydrogenase: QPJ95_07840.
Step 5: Shikimate <=> Shikimate 3-phosphate. ATP + Shikimate <=> ADP + Shikimate 3-phosphate (R02412, EC 2.7.1.71). Catalysed by shikimate kinase: QPJ95_19045.
Step 6: Shikimate 3-phosphate <=> 5-O-(1-Carboxyvinyl)-3-phosphoshikimate. Phosphoenolpyruvate + Shikimate 3-phosphate <=> Orthophosphate + 5-O-(1-Carboxyvinyl)-3-phosphoshikimate (R03460, EC 2.5.1.19). Catalysed by 3-phosphoshikimate 1-carboxyvinyltransferase: aroA (QPJ95_11350).
Step 7: 5-O-(1-Carboxyvinyl)-3-phosphoshikimate <=> Chorismate. 5-O-(1-Carboxyvinyl)-3-phosphoshikimate <=> Chorismate + Orthophosphate (R01714, EC 4.2.3.5). Catalysed by chorismate synthase: aroC (QPJ95_08400).

Reaction sequence 4:
Step 1: Chorismate <=> Anthranilate. Chorismate + Ammonia <=> Anthranilate + Pyruvate + H2O (R00985, EC 4.1.3.27). Catalysed by anthranilate synthase component I: trpE (QPJ95_20855); anthranilate synthase component II: QPJ95_20870. Alternatively: Chorismate + L-Glutamine <=> Anthranilate + Pyruvate + L-Glutamate (R00986, EC 4.1.3.27). Catalysed by anthranilate synthase component I: trpE; anthranilate synthase component II: QPJ95_20870.
Step 2: Anthranilate <=> N-(5-Phospho-D-ribosyl)anthranilate. N-(5-Phospho-D-ribosyl)anthranilate + Diphosphate <=> Anthranilate + 5-Phospho-alpha-D-ribose 1-diphosphate (R01073, EC 2.4.2.18). Catalysed by anthranilate phosphoribosyltransferase: trpD (QPJ95_20875).
Step 3: N-(5-Phospho-D-ribosyl)anthranilate <=> 1-(2-Carboxyphenylamino)-1-deoxy-D-ribulose 5-phosphate (R03509, EC 5.3.1.24). Catalysed by phosphoribosylanthranilate isomerase: QPJ95_11380.
Step 4: 1-(2-Carboxyphenylamino)-1-deoxy-D-ribulose 5-phosphate <=> Indoleglycerol phosphate. 1-(2-Carboxyphenylamino)-1-deoxy-D-ribulose 5-phosphate <=> Indoleglycerol phosphate + CO2 + H2O (R03508, EC 4.1.1.48). Catalysed by indole-3-glycerol phosphate synthase: trpC (QPJ95_20885).
Step 5: Indoleglycerol phosphate <=> L-Tryptophan. L-Serine + Indoleglycerol phosphate <=> L-Tryptophan + D-Glyceraldehyde 3-phosphate + H2O (R02722, EC 4.2.1.20). Catalysed by tryptophan synthase alpha chain: trpA (QPJ95_03390); tryptophan synthase beta chain: trpB (QPJ95_07715), trpB (QPJ95_11390).

Reaction sequence 5:
Step 1: 3-Methyl-2-oxobutanoic acid + Acetyl-CoA <=> alpha-Isopropylmalate. alpha-Isopropylmalate + CoA <=> Acetyl-CoA + 3-Methyl-2-oxobutanoic acid + H2O (R01213, EC 2.3.3.13). Catalysed by 2-isopropylmalate synthase: QPJ95_05695, cimA (QPJ95_20785).
Step 2: alpha-Isopropylmalate <=> (2R,3S)-3-Isopropylmalate. alpha-Isopropylmalate <=> 2-Isopropylmaleate + H2O (R03968, EC 4.2.1.33). Catalysed by 3-isopropylmalate/(R)-2-methylmalate dehydratase large subunit: leuC (QPJ95_06620); 3-isopropylmalate/(R)-2-methylmalate dehydratase small subunit: leuD (QPJ95_06625). Then: (2R,3S)-3-Isopropylmalate <=> 2-Isopropylmaleate + H2O (R04001, EC 4.2.1.33). Catalysed by 3-isopropylmalate/(R)-2-methylmalate dehydratase large subunit: leuC; 3-isopropylmalate/(R)-2-methylmalate dehydratase small subunit: leuD.
Step 3: (2R,3S)-3-Isopropylmalate => 4-Methyl-2-oxopentanoate. (2R,3S)-3-Isopropylmalate + NAD+ <=> (2S)-2-Isopropyl-3-oxosuccinate + NADH + H+ (R04426, EC 1.1.1.85). Catalysed by 3-isopropylmalate dehydrogenase: leuB (QPJ95_06650). Then: 4-Methyl-2-oxopentanoate + CO2 <=> (2S)-2-Isopropyl-3-oxosuccinate (R01652). Non-enzymatic.

Reaction sequence 6:
Step 1: D-Glucose 1-phosphate <=> dTDP-glucose. dTTP + D-Glucose 1-phosphate <=> Diphosphate + dTDP-glucose (R02328, EC 2.7.7.24). Catalysed by glucose-1-phosphate thymidylyltransferase: rfbA (QPJ95_24010).
Step 2: dTDP-glucose <=> dTDP-4-oxo-6-deoxy-D-glucose. dTDP-glucose <=> dTDP-4-oxo-6-deoxy-D-glucose + H2O (R06513, EC 4.2.1.46). Catalysed by dTDP-glucose 4,6-dehydratase: rfbB (QPJ95_24000).
Step 3: dTDP-4-oxo-6-deoxy-D-glucose <=> dTDP-4-dehydro-beta-L-rhamnose (R06514, EC 5.1.3.13). Catalysed by dTDP-4-dehydrorhamnose 3,5-epimerase: rfbC (QPJ95_23995).
Step 4: dTDP-4-dehydro-beta-L-rhamnose <=> dTDP-L-rhamnose. dTDP-L-rhamnose + NADP+ <=> dTDP-4-dehydro-beta-L-rhamnose + NADPH + H+ (R02777, EC 1.1.1.133). Catalysed by dTDP-4-dehydrorhamnose reductase: rfbD (QPJ95_24005).

Reaction sequence 7:
Step 1: Dimethylallyl diphosphate + Isopentenyl diphosphate <=> Geranyl diphosphate. Dimethylallyl diphosphate + Isopentenyl diphosphate <=> Diphosphate + Geranyl diphosphate (R01658, EC 2.5.1.1). Catalysed by farnesyl diphosphate synthase: QPJ95_08350; geranylgeranyl diphosphate synthase, type II: QPJ95_13315.
Step 2: Geranyl diphosphate + Isopentenyl diphosphate <=> trans,trans-Farnesyl diphosphate. Geranyl diphosphate + Isopentenyl diphosphate <=> Diphosphate + trans,trans-Farnesyl diphosphate (R02003, EC 2.5.1.10). Catalysed by farnesyl diphosphate synthase: QPJ95_08350; geranylgeranyl diphosphate synthase, type II: QPJ95_13315.
Step 3: trans,trans-Farnesyl diphosphate + Isopentenyl diphosphate <=> Geranylgeranyl diphosphate. trans,trans-Farnesyl diphosphate + Isopentenyl diphosphate <=> Diphosphate + Geranylgeranyl diphosphate (R02061, EC 2.5.1.29). Catalysed by geranylgeranyl diphosphate synthase, type II: QPJ95_13315.

Reaction sequence 8:
Step 1: L-Serine <=> O-Acetyl-L-serine. L-Serine + Acetyl-CoA <=> O-Acetyl-L-serine + CoA (R00586, EC 2.3.1.30). Catalysed by serine O-acetyltransferase: cysE (QPJ95_16745), QPJ95_22095.
Step 2: O-Acetyl-L-serine + Hydrogen sulfide <=> L-Cysteine. O-Acetyl-L-serine + Hydrogen sulfide <=> L-Cysteine + Acetate (R00897, EC 2.5.1.47). Catalysed by cysteine synthase: QPJ95_16450, QPJ95_16750.

Reaction sequence 9 (genes listed for only part of it):
Step 1: GTP <=> 2,5-Diamino-6-(5-phospho-D-ribosylamino)pyrimidin-4(3H)-one. GTP + 4 H2O <=> Formate + 2,5-Diamino-6-(5-phospho-D-ribosylamino)pyrimidin-4(3H)-one + 2 Orthophosphate (R00425, EC 3.5.4.25). Catalysed by GTP cyclohydrolase II: ribA (QPJ95_08760); 3,4-dihydroxy 2-butanone 4-phosphate synthase / GTP cyclohydrolase II: ribB (QPJ95_14455).
Step 2: 2,5-Diamino-6-(5-phospho-D-ribosylamino)pyrimidin-4(3H)-one <=> 5-Amino-6-(5'-phosphoribosylamino)uracil. 2,5-Diamino-6-(5-phospho-D-ribosylamino)pyrimidin-4(3H)-one + H2O <=> 5-Amino-6-(5'-phosphoribosylamino)uracil + Ammonia (R03459, EC 3.5.4.26). Catalysed by diaminohydroxyphosphoribosylaminopyrimidine deaminase / 5-amino-6-(5-phosphoribosylamino)uracil reductase: ribD (QPJ95_14420).
Step 3: 5-Amino-6-(5'-phosphoribosylamino)uracil <=> 5-Amino-6-(5'-phospho-D-ribitylamino)uracil. 5-Amino-6-(5'-phospho-D-ribitylamino)uracil + NADP+ <=> 5-Amino-6-(5'-phosphoribosylamino)uracil + NADPH + H+ (R03458, EC 1.1.1.193). Catalysed by diaminohydroxyphosphoribosylaminopyrimidine deaminase / 5-amino-6-(5-phosphoribosylamino)uracil reductase: ribD.
Step 4: 5-Amino-6-(5'-phospho-D-ribitylamino)uracil <=> 5-Amino-6-(1-D-ribitylamino)uracil. Reaction R07280. No gene is listed for this step.
Step 5: New starting compound: D-Ribulose 5-phosphate <=> L-3,4-Dihydroxybutan-2-one 4-phosphate. D-Ribulose 5-phosphate <=> L-3,4-Dihydroxybutan-2-one 4-phosphate + Formate (R07281, EC 4.1.99.12). Catalysed by 3,4-dihydroxy 2-butanone 4-phosphate synthase / GTP cyclohydrolase II: ribB.
Step 6: 5-Amino-6-(1-D-ribitylamino)uracil + L-3,4-Dihydroxybutan-2-one 4-phosphate <=> 6,7-Dimethyl-8-(D-ribityl)lumazine. 5-Amino-6-(1-D-ribitylamino)uracil + L-3,4-Dihydroxybutan-2-one 4-phosphate <=> 6,7-Dimethyl-8-(D-ribityl)lumazine + 2 H2O + Orthophosphate (R04457, EC 2.5.1.78). Catalysed by 6,7-dimethyl-8-ribityllumazine synthase: QPJ95_08425, QPJ95_14460.
Step 7: 6,7-Dimethyl-8-(D-ribityl)lumazine <=> Riboflavin. 2 6,7-Dimethyl-8-(D-ribityl)lumazine <=> Riboflavin + 5-Amino-6-(1-D-ribitylamino)uracil (R00066, EC 2.5.1.9). Catalysed by riboflavin synthase: QPJ95_14440.
Step 8: Riboflavin <=> FMN. ATP + Riboflavin <=> ADP + FMN (R00549, EC 2.7.1.26). Catalysed by riboflavin kinase / FMN adenylyltransferase: QPJ95_12100.
Step 9: FMN <=> FAD. ATP + FMN <=> Diphosphate + FAD (R00161, EC 2.7.7.2). Catalysed by riboflavin kinase / FMN adenylyltransferase: QPJ95_12100.

Reaction sequence 10 (genes listed for only part of it):
Step 1: L-Glutamate <=> L-Glutamyl-tRNA(Glu). tRNA(Glu) + L-Glutamate + ATP <=> L-Glutamyl-tRNA(Glu) + Diphosphate + AMP (R05578, EC 6.1.1.17). Catalysed by glutamyl-tRNA synthetase: gltX (QPJ95_05635), gltX (QPJ95_20910).
Step 2: L-Glutamyl-tRNA(Glu) <=> (S)-4-Amino-5-oxopentanoate. Reaction R04109. No gene is listed for this step.
Step 3: (S)-4-Amino-5-oxopentanoate <=> 5-Aminolevulinate. Reaction R02272. No gene is listed for this step.
Step 4: 5-Aminolevulinate <=> Porphobilinogen. 2 5-Aminolevulinate <=> Porphobilinogen + 2 H2O (R00036, EC 4.2.1.24). Catalysed by porphobilinogen synthase: hemB (QPJ95_20600).
Step 5: Porphobilinogen <=> Hydroxymethylbilane. 4 Porphobilinogen + H2O <=> Hydroxymethylbilane + 4 Ammonia (R00084, EC 2.5.1.61). Catalysed by hydroxymethylbilane synthase: hemC (QPJ95_10045).
Step 6: Hydroxymethylbilane <=> Uroporphyrinogen III. Hydroxymethylbilane <=> Uroporphyrinogen III + H2O (R03165, EC 4.2.1.75). Catalysed by uroporphyrinogen-III synthase: QPJ95_07690.
Step 7: Uroporphyrinogen III <=> Coproporphyrinogen III. Uroporphyrinogen III <=> Coproporphyrinogen III + 4 CO2 (R03197, EC 4.1.1.37). Catalysed by uroporphyrinogen decarboxylase: hemE (QPJ95_10050).
Step 8: Coproporphyrinogen III <=> Protoporphyrinogen IX. Coproporphyrinogen III + Oxygen <=> Protoporphyrinogen IX + 2 CO2 + 2 H2O (R03220, EC 1.3.3.3). Catalysed by coproporphyrinogen III oxidase: hemF (QPJ95_10040). Alternatively: Coproporphyrinogen III + 2 S-Adenosyl-L-methionine <=> Protoporphyrinogen IX + 2 CO2 + 2 L-Methionine + 2 5'-Deoxyadenosine (R06895, EC 1.3.98.3). Catalysed by oxygen-independent coproporphyrinogen III oxidase: hemN (QPJ95_09945).
Step 9: Protoporphyrinogen IX => Protoporphyrin. Protoporphyrinogen IX + 3 Acceptor <=> Protoporphyrin + 3 Reduced acceptor (R12605, EC 1.3.99.-). Catalysed by protoporphyrinogen IX oxidase: QPJ95_07850.
Step 10: Protoporphyrin <=> Heme. Protoporphyrin + Fe2+ <=> Heme + 2 H+ (R00310, EC 4.98.1.1). Catalysed by protoporphyrin/coproporphyrin ferrochelatase: hemH (QPJ95_08040).

Reaction sequence 11 (genes listed for only part of it):
Step 1: L-Aspartate <=> 4-Phospho-L-aspartate. ATP + L-Aspartate <=> ADP + 4-Phospho-L-aspartate (R00480, EC 2.7.2.4). Catalysed by aspartate kinase: QPJ95_13470.
Step 2: 4-Phospho-L-aspartate <=> L-Aspartate 4-semialdehyde. L-Aspartate 4-semialdehyde + Orthophosphate + NADP+ <=> 4-Phospho-L-aspartate + NADPH + H+ (R02291, EC 1.2.1.11). Catalysed by aspartate-semialdehyde dehydrogenase: QPJ95_06755.
Step 3: L-Aspartate 4-semialdehyde <=> (2S,4S)-4-Hydroxy-2,3,4,5-tetrahydrodipicolinate. L-Aspartate 4-semialdehyde + Pyruvate <=> (2S,4S)-4-Hydroxy-2,3,4,5-tetrahydrodipicolinate + H2O (R10147, EC 4.3.3.7). Catalysed by 4-hydroxy-tetrahydrodipicolinate synthase: QPJ95_05215, dapA (QPJ95_09585).
Step 4: (2S,4S)-4-Hydroxy-2,3,4,5-tetrahydrodipicolinate <=> 2,3,4,5-Tetrahydrodipicolinate. 2,3,4,5-Tetrahydrodipicolinate + NAD+ + H2O <=> (2S,4S)-4-Hydroxy-2,3,4,5-tetrahydrodipicolinate + NADH + H+ (R04198, EC 1.17.1.8). Catalysed by 4-hydroxy-tetrahydrodipicolinate reductase: dapB (QPJ95_08965). Alternatively: 2,3,4,5-Tetrahydrodipicolinate + NADP+ + H2O <=> (2S,4S)-4-Hydroxy-2,3,4,5-tetrahydrodipicolinate + NADPH + H+ (R04199, EC 1.17.1.8). Catalysed by 4-hydroxy-tetrahydrodipicolinate reductase: dapB.
Step 5: 2,3,4,5-Tetrahydrodipicolinate <=> LL-2,6-Diaminoheptanedioate. Reaction R07613. No gene is listed for this step.
Step 6: LL-2,6-Diaminoheptanedioate <=> meso-2,6-Diaminoheptanedioate (R02735, EC 5.1.1.7). Catalysed by diaminopimelate epimerase: dapF (QPJ95_08460).
Step 7: meso-2,6-Diaminoheptanedioate <=> L-Lysine. meso-2,6-Diaminoheptanedioate <=> L-Lysine + CO2 (R00451, EC 4.1.1.20). Catalysed by diaminopimelate decarboxylase: lysA (QPJ95_04785).

Reaction sequence 12 (genes listed for only part of it):
Step 1: D-Glyceraldehyde 3-phosphate + Pyruvate <=> 1-Deoxy-D-xylulose 5-phosphate. Pyruvate + D-Glyceraldehyde 3-phosphate <=> 1-Deoxy-D-xylulose 5-phosphate + CO2 (R05636, EC 2.2.1.7). Catalysed by 1-deoxy-D-xylulose-5-phosphate synthase: dxs (QPJ95_08345).
Step 2: 1-Deoxy-D-xylulose 5-phosphate <=> 2-C-Methyl-D-erythritol 4-phosphate. 2-C-Methyl-D-erythritol 4-phosphate + NADP+ <=> 1-Deoxy-D-xylulose 5-phosphate + NADPH + H+ (R05688, EC 1.1.1.267). Catalysed by 1-deoxy-D-xylulose-5-phosphate reductoisomerase: dxr (QPJ95_19130).
Step 3: 2-C-Methyl-D-erythritol 4-phosphate <=> 4-(Cytidine 5'-diphospho)-2-C-methyl-D-erythritol. Reaction R05633. No gene is listed for this step.
Step 4: 4-(Cytidine 5'-diphospho)-2-C-methyl-D-erythritol <=> 2-Phospho-4-(cytidine 5'-diphospho)-2-C-methyl-D-erythritol. 4-(Cytidine 5'-diphospho)-2-C-methyl-D-erythritol + ATP <=> 2-Phospho-4-(cytidine 5'-diphospho)-2-C-methyl-D-erythritol + ADP (R05634, EC 2.7.1.148). Catalysed by 4-diphosphocytidyl-2-C-methyl-D-erythritol kinase: QPJ95_04875.
Step 5: 2-Phospho-4-(cytidine 5'-diphospho)-2-C-methyl-D-erythritol <=> 2-C-Methyl-D-erythritol 2,4-cyclodiphosphate. Reaction R05637. No gene is listed for this step.
Step 6: 2-C-Methyl-D-erythritol 2,4-cyclodiphosphate <=> 1-Hydroxy-2-methyl-2-butenyl 4-diphosphate. 2-C-Methyl-D-erythritol 2,4-cyclodiphosphate + 2 Reduced ferredoxin <=> 1-Hydroxy-2-methyl-2-butenyl 4-diphosphate + H2O + 2 Oxidized ferredoxin (R08689, EC 1.17.7.1). Catalysed by (E)-4-hydroxy-3-methylbut-2-enyl-diphosphate synthase: ispG (QPJ95_21815). Alternatively: 1-Hydroxy-2-methyl-2-butenyl 4-diphosphate + H2O + Oxidized flavodoxin <=> 2-C-Methyl-D-erythritol 2,4-cyclodiphosphate + Reduced flavodoxin (R10859, EC 1.17.7.3). Catalysed by (E)-4-hydroxy-3-methylbut-2-enyl-diphosphate synthase: ispG.
Step 7: 1-Hydroxy-2-methyl-2-butenyl 4-diphosphate <=> Isopentenyl diphosphate. 1-Hydroxy-2-methyl-2-butenyl 4-diphosphate + 2 Reduced ferredoxin + 2 H+ <=> Isopentenyl diphosphate + 2 Oxidized ferredoxin + H2O (R05884, EC 1.17.7.4). Catalysed by 4-hydroxy-3-methylbut-2-en-1-yl diphosphate reductase: ispH (QPJ95_06085).
Step 8: Isopentenyl diphosphate <=> Dimethylallyl diphosphate (R01123, EC 5.3.3.2). Catalysed by isopentenyl-diphosphate Delta-isomerase: idi (QPJ95_07055).

Reaction sequence 13 (genes listed for only part of it):
Step 1: Chorismate <=> 4-Hydroxybenzoate. Reaction R01302. No gene is listed for this step.
Step 2: 4-Hydroxybenzoate + all-trans-Polyprenyl diphosphate <=> 4-Hydroxy-3-polyprenylbenzoate. all-trans-Polyprenyl diphosphate + 4-Hydroxybenzoate <=> 4-Hydroxy-3-polyprenylbenzoate + Diphosphate (R05000, EC 2.5.1.39). Catalysed by 4-hydroxybenzoate polyprenyltransferase: ubiA (QPJ95_05080).
Step 3: 4-Hydroxy-3-polyprenylbenzoate <=> 2-Polyprenylphenol. 2-Polyprenylphenol + CO2 <=> 4-Hydroxy-3-polyprenylbenzoate (R04985, EC 4.1.1.98). Catalysed by 4-hydroxy-3-polyprenylbenzoate decarboxylase: QPJ95_00975; flavin prenyltransferase: QPJ95_00970.
Step 4: 2-Polyprenylphenol <=> 2-Polyprenyl-6-hydroxyphenol. 2-Polyprenylphenol + Prephenate + Acceptor <=> 2-Polyprenyl-6-hydroxyphenol + Phenylpyruvate + CO2 + Reduced acceptor (R13439, EC 1.97.1.15). Catalysed by 2-(all-trans-polyprenyl)phenol 6-hydroxylase (prephenate) UbiU: QPJ95_00985; 2-(all-trans-polyprenyl)phenol 6-hydroxylase (prephenate) UbiV: QPJ95_00990.
Step 5: 2-Polyprenyl-6-hydroxyphenol <=> 2-Polyprenyl-6-methoxyphenol. 2-Polyprenyl-6-hydroxyphenol + S-Adenosyl-L-methionine <=> 2-Polyprenyl-6-methoxyphenol + S-Adenosyl-L-homocysteine (R08769, EC 2.1.1.222). Catalysed by 2-polyprenyl-6-hydroxyphenyl methylase / 3-demethylubiquinone-9 3-methyltransferase: ubiG (QPJ95_08070).
Step 6: 2-Polyprenyl-6-methoxyphenol <=> 2-Methoxy-6-all-trans-polyprenyl-1,4-benzoquinol. 2-Polyprenyl-6-methoxyphenol + Prephenate + Acceptor <=> 2-Methoxy-6-all-trans-polyprenyl-1,4-benzoquinol + Phenylpyruvate + CO2 + Reduced acceptor (R13440, EC 1.97.1.15). Catalysed by 2-(all-trans-polyprenyl)phenol 6-hydroxylase (prephenate) UbiU: QPJ95_00985; 2-(all-trans-polyprenyl)phenol 6-hydroxylase (prephenate) UbiV: QPJ95_00990.
Step 7: 2-Methoxy-6-all-trans-polyprenyl-1,4-benzoquinol <=> 5-Methoxy-2-methyl-3-(all-trans-polyprenyl)benzene-1,4-diol. S-Adenosyl-L-methionine + 2-Methoxy-6-all-trans-polyprenyl-1,4-benzoquinol <=> S-Adenosyl-L-homocysteine + 5-Methoxy-2-methyl-3-(all-trans-polyprenyl)benzene-1,4-diol (R09737, EC 2.1.1.201). Catalysed by demethylmenaquinone methyltransferase / 2-methoxy-6-polyprenyl-1,4-benzoquinol methylase: ubiE (QPJ95_07170).
Step 8: 5-Methoxy-2-methyl-3-(all-trans-polyprenyl)benzene-1,4-diol <=> 3-Demethylubiquinol. 5-Methoxy-2-methyl-3-(all-trans-polyprenyl)benzene-1,4-diol + Prephenate + Acceptor <=> 3-Demethylubiquinol + Phenylpyruvate + CO2 + Reduced acceptor (R13441, EC 1.97.1.15). Catalysed by 2-(all-trans-polyprenyl)phenol 6-hydroxylase (prephenate) UbiU: QPJ95_00985; 2-(all-trans-polyprenyl)phenol 6-hydroxylase (prephenate) UbiV: QPJ95_00990.
Step 9: 3-Demethylubiquinol <=> Ubiquinol. S-Adenosyl-L-methionine + 3-Demethylubiquinol <=> S-Adenosyl-L-homocysteine + Ubiquinol (R12657, EC 2.1.1.64). Catalysed by 2-polyprenyl-6-hydroxyphenyl methylase / 3-demethylubiquinone-9 3-methyltransferase: ubiG.

Reaction sequence 14:
Step 1: Acetyl-CoA + Oxaloacetate <=> Citrate. Citrate + CoA <=> Acetyl-CoA + H2O + Oxaloacetate (R00351, EC 2.3.3.1). Catalysed by citrate synthase: QPJ95_09610, gltA (QPJ95_20915).
Step 2: Citrate <=> cis-Aconitate. Citrate <=> cis-Aconitate + H2O (R01325, EC 4.2.1.3). Catalysed by aconitate hydratase: acnA (QPJ95_13175).
Step 3: cis-Aconitate <=> Isocitrate. Isocitrate <=> cis-Aconitate + H2O (R01900, EC 4.2.1.3). Catalysed by aconitate hydratase: acnA.

Name of this pathway: Biosynthesis of secondary metabolites - Parasedimentitalea psychrophila
KEGG pathway ppso01110
Class: Pathway map
